guanosine ribonucleotides de novo biosynthesis in an organism or community that the file does not name
Subsystem of output_orthofinder_from_UTI89 (PaulineGHG/aucomana), a genome-scale metabolic model of an organism or community that the file does not name. It holds 4 reactions and 7 genes.

1. nucleoside diphosphate kinase
   GDP + ATP => ADP + GTP  (cytosol)
   Genes: ECIAI1_2570

2. inosine-5'-monophosphate dehydrogenase
   NAD+ + IMP + H2O <=> XMP + NADH + H+  (cytosol)
   Genes: (ECIAI1_3345) or (ECIAI1_0642) or (ECIAI1_2800) or (ECIAI1_2560)

3. glutamine-hydrolyzing amonia dependent GMP synthetase
   L-glutamine + XMP + H2O + ATP => 2 H+ + L-glutamate + GMP + diphosphate + AMP  (cytosol)
   Genes: ECIAI1_2559

4. guanylate kinase
   ATP + GMP <=> ADP + GDP  (cytosol)
   Genes: ECIAI1_3820